# Nitrogen cycle - Opitutus terrae
KEGG pathway ote01310
Organism: Opitutus terrae (Prokaryotes > Bacteria > Verrucomicrobiota > Opitutus)
Genes are placed on KEGG's reference pathway by orthology. The organism may not use every step.
Class: Pathway map

Denitrification, nitrate => nitrogen (module M00529, partly present):
Step 1: Nitrate => Nitrite. Reaction R00798. No gene is listed for this step.
Step 2: Nitrite => Nitric oxide. Nitric oxide + H2O + Ferricytochrome c <=> Nitrite + Ferrocytochrome c + H+ (R00783, EC 1.7.2.1). Catalysed by nitrite reductase (NO-forming): Oter_1019. Alternatively: Nitric oxide + H2O + Oxidized azurin <=> Nitrite + Reduced azurin + H+ (R00785, EC 1.7.2.1). Catalysed by nitrite reductase (NO-forming): Oter_1019.
Step 3: Nitric oxide => Nitrous oxide. Reaction R00294. No gene is listed for this step.
Step 4: Nitrous oxide => Nitrogen. Nitrogen + 2 Ferricytochrome c + H2O <=> Nitrous oxide + 2 Ferrocytochrome c + 2 H+ (R02804, EC 1.7.2.4). Catalysed by nitrous-oxide reductase: Oter_1803.

Further reactions:
* Nitrite => Ammonia. Ammonia + 2 H2O + 6 Oxidized ferredoxin <=> Nitrite + 6 Reduced ferredoxin + 6 H+ (R00790, EC 1.7.7.1). Catalysed by ferredoxin-nitrite reductase: Oter_1737.
* Nitrite => Ammonia. Ammonia + 2 H2O + 6 Ferricytochrome c <=> Nitrite + 6 Ferrocytochrome c + 6 H+ (R05712, EC 1.7.2.2). Catalysed by nitrite reductase (cytochrome c-552): Nitrite reductase (cytochrome (Oter_4608); cytochrome c nitrite reductase small subunit: Oter_4607.
